Transport reactions in Homo sapiens (part 16 of 21)
Subsystem of blankName (saracardoso/Metabolic_Models), a genome-scale metabolic model of Homo sapiens. It holds 4034 reactions and 586 genes.

3009. Transport of IleTrptyr, Extracellular
   H+ [extracellular] + Isolecyl-Tryptophanyl-Tyrosine [extracellular] → H+ [cytosol] + Isolecyl-Tryptophanyl-Tyrosine [cytosol]
   Genes: SLC15A1 or SLC15A2 Closed in the default model.

3010. Transport of LeuAlaArg, Extracellular
   H+ [extracellular] + Leucyl-Alanyl-Arginine [extracellular] → H+ [cytosol] + Leucyl-Alanyl-Arginine [cytosol]
   Genes: SLC15A1 or SLC15A2 Closed in the default model.

3011. Transport of LeuAsnAsp, Extracellular
   H+ [extracellular] + Leucyl-Asparaginyl-Aspartate [extracellular] → H+ [cytosol] + Leucyl-Asparaginyl-Aspartate [cytosol]
   Genes: SLC15A1 or SLC15A2 Closed in the default model.

3012. Transport of LeuAspLys, Extracellular
   H+ [extracellular] + Leucyl-Aspartyl-Lysine [extracellular] → H+ [cytosol] + Leucyl-Aspartyl-Lysine [cytosol]
   Genes: SLC15A1 or SLC15A2 Closed in the default model.

3013. Transport of LeuLeuTrp, Extracellular
   H+ [extracellular] + Leucyl-Leucyl-Tryptophan [extracellular] → H+ [cytosol] + Leucyl-Leucyl-Tryptophan [cytosol]
   Genes: SLC15A1 or SLC15A2 Closed in the default model.

3014. Transport of LeuPro, Extracellular
   H+ [extracellular] + Leucyl-Proline [extracellular] → H+ [cytosol] + Leucyl-Proline [cytosol]
   Genes: SLC15A1 or SLC15A2 Closed in the default model.

3015. Transport of LeuProArg, Extracellular
   H+ [extracellular] + Leucyl-Prolyl-Arginine [extracellular] → H+ [cytosol] + Leucyl-Prolyl-Arginine [cytosol]
   Genes: SLC15A1 or SLC15A2 Closed in the default model.

3016. Transport of LeuSerTrp, Extracellular
   H+ [extracellular] + Leucyl-Seryl-Tryptophan [extracellular] → H+ [cytosol] + Leucyl-Seryl-Tryptophan [cytosol]
   Genes: SLC15A1 or SLC15A2 Closed in the default model.

3017. Transport of LeuTrp, Extracellular
   H+ [extracellular] + Leucyl-Tryptophan [extracellular] → H+ [cytosol] + Leucyl-Tryptophan [cytosol]
   Genes: SLC15A1 or SLC15A2 Closed in the default model.

3018. Transport of LeuTrpArg, Extracellular
   H+ [extracellular] + Leucyl-Tryptophanyl-Arginine [extracellular] → H+ [cytosol] + Leucyl-Tryptophanyl-Arginine [cytosol]
   Genes: SLC15A1 or SLC15A2 Closed in the default model.

3019. Transport of Leutyrtyr, Extracellular
   H+ [extracellular] + Leucyl-Tyrosyl-Tyrosine [extracellular] → H+ [cytosol] + Leucyl-Tyrosyl-Tyrosine [cytosol]
   Genes: SLC15A1 or SLC15A2 Closed in the default model.

3020. Transport of LeuVal, Extracellular
   H+ [extracellular] + Leucyl-Valine [extracellular] → H+ [cytosol] + Leucyl-Valine [cytosol]
   Genes: SLC15A1 or SLC15A2 Closed in the default model.

3021. Transport of LysArgLeu, Extracellular
   H+ [extracellular] + Lysyl-Arginyl-Leucine [extracellular] → H+ [cytosol] + Lysyl-Arginyl-Leucine [cytosol]
   Genes: SLC15A1 or SLC15A2 Closed in the default model.

3022. Transport of LysCysHis, Extracellular
   H+ [extracellular] + Lysyl-Cysteinyl-Histidine [extracellular] → H+ [cytosol] + Lysyl-Cysteinyl-Histidine [cytosol]
   Genes: SLC15A1 or SLC15A2 Closed in the default model.

3023. Transport of LysGlnPhe, Extracellular
   H+ [extracellular] + Lysyl-Glutaminyl-Phenylalanine [extracellular] → H+ [cytosol] + Lysyl-Glutaminyl-Phenylalanine [cytosol]
   Genes: SLC15A1 or SLC15A2 Closed in the default model.

3024. Transport of LysGluGlu, Extracellular
   H+ [extracellular] + Lysyl-Glutamyl-Glutamate [extracellular] → H+ [cytosol] + Lysyl-Glutamyl-Glutamate [cytosol]
   Genes: SLC15A1 or SLC15A2 Closed in the default model.

3025. Transport of LysLysLys, Extracellular
   H+ [extracellular] + Lysyl-Lysyl-Lysine [extracellular] → H+ [cytosol] + Lysyl-Lysyl-Lysine [cytosol]
   Genes: SLC15A1 or SLC15A2 Closed in the default model.

3026. Transport of LysPheIle, Extracellular
   H+ [extracellular] + Lysyl-Phenylalanyl-Isoleucine [extracellular] → H+ [cytosol] + Lysyl-Phenylalanyl-Isoleucine [cytosol]
   Genes: SLC15A1 or SLC15A2 Closed in the default model.

3027. Transport of LysTrpArg, Extracellular
   H+ [extracellular] + Lysyl-Tryptophanyl-Arginine [extracellular] → H+ [cytosol] + Lysyl-Tryptophanyl-Arginine [cytosol]
   Genes: SLC15A1 or SLC15A2 Closed in the default model.

3028. Transport of LystyrIle, Extracellular
   H+ [extracellular] + Lysyl-Tyrosyl-Isoleucine [extracellular] → H+ [cytosol] + Lysyl-Tyrosyl-Isoleucine [cytosol]
   Genes: SLC15A1 or SLC15A2 Closed in the default model.

3029. Transport of LysValPhe, Extracellular
   H+ [extracellular] + Lysyl-Valyl-Phenylalanine [extracellular] → H+ [cytosol] + Lysyl-Valyl-Phenylalanine [cytosol]
   Genes: SLC15A1 or SLC15A2 Closed in the default model.

3030. Transport of LysValTrp, Extracellular
   H+ [extracellular] + Lysyl-Valyl-Tryptophan [extracellular] → H+ [cytosol] + Lysyl-Valyl-Tryptophan [cytosol]
   Genes: SLC15A1 or SLC15A2 Closed in the default model.

3031. Transport of MetArgLeu, Extracellular
   H+ [extracellular] + Methionyl-Arginyl-Leucine [extracellular] → H+ [cytosol] + Methionyl-Arginyl-Leucine [cytosol]
   Genes: SLC15A1 or SLC15A2 Closed in the default model.

3032. Transport of MetAsntyr, Extracellular
   H+ [extracellular] + Methionyl-Asparaginyl-Tyrosine [extracellular] → H+ [cytosol] + Methionyl-Asparaginyl-Tyrosine [cytosol]
   Genes: SLC15A1 or SLC15A2 Closed in the default model.

3033. Transport of MetGlntyr, Extracellular
   H+ [extracellular] + Methionyl-Glutaminyl-Tyrosine [extracellular] → H+ [cytosol] + Methionyl-Glutaminyl-Tyrosine [cytosol]
   Genes: SLC15A1 or SLC15A2 Closed in the default model.

3034. Transport of MetGlyArg, Extracellular
   H+ [extracellular] + Methionyl-Glycyl-Arginine [extracellular] → H+ [cytosol] + Methionyl-Glycyl-Arginine [cytosol]
   Genes: SLC15A1 or SLC15A2 Closed in the default model.

3035. Transport of MetHisLys, Extracellular
   H+ [extracellular] + Methionyl-Histidyl-Lysine [extracellular] → H+ [cytosol] + Methionyl-Histidyl-Lysine [cytosol]
   Genes: SLC15A1 or SLC15A2 Closed in the default model.

3036. Transport of MetMetIle, Extracellular
   H+ [extracellular] + Methionyl-Methionyl-Isoleucine [extracellular] → H+ [cytosol] + Methionyl-Methionyl-Isoleucine [cytosol]
   Genes: SLC15A1 or SLC15A2 Closed in the default model.

3037. Transport of MetPheArg, Extracellular
   H+ [extracellular] + Methionyl-Phenylalanyl-Arginine [extracellular] → H+ [cytosol] + Methionyl-Phenylalanyl-Arginine [cytosol]
   Genes: SLC15A1 or SLC15A2 Closed in the default model.

3038. Transport of MetTrpPhe, Extracellular
   H+ [extracellular] + Methionyl-Tryptophanyl-Phenylalanine [extracellular] → H+ [cytosol] + Methionyl-Tryptophanyl-Phenylalanine [cytosol]
   Genes: SLC15A1 or SLC15A2 Closed in the default model.

3039. Transport of PheAsnMet, Extracellular
   H+ [extracellular] + Phenylalanyl-Asparaginyl-Methionine [extracellular] → H+ [cytosol] + Phenylalanyl-Asparaginyl-Methionine [cytosol]
   Genes: SLC15A1 or SLC15A2 Closed in the default model.

3040. Transport of PheAsp, Extracellular
   H+ [extracellular] + Phenylalanyl-Aspartate [extracellular] → H+ [cytosol] + Phenylalanyl-Aspartate [cytosol]
   Genes: SLC15A1 or SLC15A2 Closed in the default model.

3041. Transport of PheGlnPhe, Extracellular
   H+ [extracellular] + Phenylalanyl-Glutaminyl-Phenylalanine [extracellular] → H+ [cytosol] + Phenylalanyl-Glutaminyl-Phenylalanine [cytosol]
   Genes: SLC15A1 or SLC15A2 Closed in the default model.

3042. Transport of PheLeu, Extracellular
   H+ [extracellular] + Phenylalanyl-Leucine [extracellular] → H+ [cytosol] + Phenylalanyl-Leucine [cytosol]
   Genes: SLC15A1 or SLC15A2 Closed in the default model.

3043. Transport of PheLeuAsp, Extracellular
   H+ [extracellular] + Phenylalanyl-Leucyl-Aspartate [extracellular] → H+ [cytosol] + Phenylalanyl-Leucyl-Aspartate [cytosol]
   Genes: SLC15A1 or SLC15A2 Closed in the default model.

3044. Transport of PheLeuHis, Extracellular
   H+ [extracellular] + Phenylalanyl-Leucyl-Histidine [extracellular] → H+ [cytosol] + Phenylalanyl-Leucyl-Histidine [cytosol]
   Genes: SLC15A1 or SLC15A2 Closed in the default model.

3045. Transport of PheLysAla, Extracellular
   H+ [extracellular] + Phenylalanyl-Lysyl-Alanine [extracellular] → H+ [cytosol] + Phenylalanyl-Lysyl-Alanine [cytosol]
   Genes: SLC15A1 or SLC15A2 Closed in the default model.

3046. Transport of PheLysPro, Extracellular
   H+ [extracellular] + Phenylalanyl-Lysyl-Proline [extracellular] → H+ [cytosol] + Phenylalanyl-Lysyl-Proline [cytosol]
   Genes: SLC15A1 or SLC15A2 Closed in the default model.

3047. Transport of PhePhe, Extracellular
   H+ [extracellular] + Phenylalanyl-Phenylalanine [extracellular] → H+ [cytosol] + Phenylalanyl-Phenylalanine [cytosol]
   Genes: SLC15A1 or SLC15A2 Closed in the default model.

3048. Transport of PhePheAsn, Extracellular
   H+ [extracellular] + Phenylalanyl-Phenylalaninyl-Asparagine [extracellular] → H+ [cytosol] + Phenylalanyl-Phenylalaninyl-Asparagine [cytosol]
   Genes: SLC15A1 or SLC15A2 Closed in the default model.

3049. Transport of PhePheThr, Extracellular
   H+ [extracellular] + Phenylalanyl-Phenylalaninyl-Threonine [extracellular] → H+ [cytosol] + Phenylalanyl-Phenylalaninyl-Threonine [cytosol]
   Genes: SLC15A1 or SLC15A2 Closed in the default model.

3050. Transport of PheProArg, Extracellular
   H+ [extracellular] + Phenylalanyl-Prolyl-Arginine [extracellular] → H+ [cytosol] + Phenylalanyl-Prolyl-Arginine [cytosol]
   Genes: SLC15A1 or SLC15A2 Closed in the default model.

3051. Transport of PheSerTrp, Extracellular
   H+ [extracellular] + Phenylalanyl-Seryl-Tryptophan [extracellular] → H+ [cytosol] + Phenylalanyl-Seryl-Tryptophan [cytosol]
   Genes: SLC15A1 or SLC15A2 Closed in the default model.

3052. Transport of PheThrLys, Extracellular
   H+ [extracellular] + Phenylalanyl-Threonyl-Lysine [extracellular] → H+ [cytosol] + Phenylalanyl-Threonyl-Lysine [cytosol]
   Genes: SLC15A1 or SLC15A2 Closed in the default model.

3053. Transport of PheTrpLeu, Extracellular
   H+ [extracellular] + Phenylalanyl-Tryptophanyl-Leucine [extracellular] → H+ [cytosol] + Phenylalanyl-Tryptophanyl-Leucine [cytosol]
   Genes: SLC15A1 or SLC15A2 Closed in the default model.

3054. Transport of Phetyr, Extracellular
   H+ [extracellular] + Phenylalanyl-Tyrosine [extracellular] → H+ [cytosol] + Phenylalanyl-Tyrosine [cytosol]
   Genes: SLC15A1 or SLC15A2 Closed in the default model.

3055. Transport of PhetyrGln, Extracellular
   H+ [extracellular] + Phenylalanyl-Tyrosinyl-Glutamine [extracellular] → H+ [cytosol] + Phenylalanyl-Tyrosinyl-Glutamine [cytosol]
   Genes: SLC15A1 or SLC15A2 Closed in the default model.

3056. Transport of PhetyrLys, Extracellular
   H+ [extracellular] + Phenylalanyl-Tyrosinyl-Lysine [extracellular] → H+ [cytosol] + Phenylalanyl-Tyrosinyl-Lysine [cytosol]
   Genes: SLC15A1 or SLC15A2 Closed in the default model.

3057. Transport of ProArgAsp, Extracellular
   H+ [extracellular] + Prolyl-Arginyl-Aspartate [extracellular] → H+ [cytosol] + Prolyl-Arginyl-Aspartate [cytosol]
   Genes: SLC15A1 or SLC15A2 Closed in the default model.

3058. Transport of ProArgCys, Extracellular
   H+ [extracellular] + Prolyl-Arginyl-Cysteine [extracellular] → H+ [cytosol] + Prolyl-Arginyl-Cysteine [cytosol]
   Genes: SLC15A1 or SLC15A2 Closed in the default model.

3059. Transport of ProAsnCys, Extracellular
   H+ [extracellular] + Prolyl-Asparaginyl-Cysteine [extracellular] → H+ [cytosol] + Prolyl-Asparaginyl-Cysteine [cytosol]
   Genes: SLC15A1 or SLC15A2 Closed in the default model.

3060. Transport of ProCys, Extracellular
   H+ [extracellular] + Prolyl-Cysteine [extracellular] → H+ [cytosol] + Prolyl-Cysteine [cytosol]
   Genes: SLC15A1 or SLC15A2 Closed in the default model.

3061. Transport of ProGlnPro, Extracellular
   H+ [extracellular] + Prolyl-Glutaminyl-Proline [extracellular] → H+ [cytosol] + Prolyl-Glutaminyl-Proline [cytosol]
   Genes: SLC15A1 or SLC15A2 Closed in the default model.

3062. Transport of ProGluLys, Extracellular
   H+ [extracellular] + Prolyl-Glutamatsyl-Lysine [extracellular] → H+ [cytosol] + Prolyl-Glutamatsyl-Lysine [cytosol]
   Genes: SLC15A1 or SLC15A2 Closed in the default model.

3063. Transport of ProHis, Extracellular
   H+ [extracellular] + Prolyl-Histidine [extracellular] → H+ [cytosol] + Prolyl-Histidine [cytosol]
   Genes: SLC15A1 or SLC15A2 Closed in the default model.

3064. Transport of ProHistyr, Extracellular
   H+ [extracellular] + Prolyl-Histidyl-Tyrosine [extracellular] → H+ [cytosol] + Prolyl-Histidyl-Tyrosine [cytosol]
   Genes: SLC15A1 or SLC15A2 Closed in the default model.

3065. Transport of ProLeuArg, Extracellular
   H+ [extracellular] + Prolyl-Leucyl-Arginine [extracellular] → H+ [cytosol] + Prolyl-Leucyl-Arginine [cytosol]
   Genes: SLC15A1 or SLC15A2 Closed in the default model.

3066. Transport of ProLysPro, Extracellular
   H+ [extracellular] + Prolyl-Lysyl-Proline [extracellular] → H+ [cytosol] + Prolyl-Lysyl-Proline [cytosol]
   Genes: SLC15A1 or SLC15A2 Closed in the default model.

3067. Transport of ProPhe, Extracellular
   H+ [extracellular] + Prolyl-Phenylalanine [extracellular] → H+ [cytosol] + Prolyl-Phenylalanine [cytosol]
   Genes: SLC15A1 or SLC15A2 Closed in the default model.

3068. Transport of ProProArg, Extracellular
   H+ [extracellular] + Prolyl-Prolyl-Arginine [extracellular] → H+ [cytosol] + Prolyl-Prolyl-Arginine [cytosol]
   Genes: SLC15A1 or SLC15A2 Closed in the default model.

3069. Transport of ProProPro, Extracellular
   H+ [extracellular] + Prolyl-Prolyl-Proline [extracellular] → H+ [cytosol] + Prolyl-Prolyl-Proline [cytosol]
   Genes: SLC15A1 or SLC15A2 Closed in the default model.

3070. Transport of ProTrpLys, Extracellular
   H+ [extracellular] + Prolyl-Tryptophanyl-Lysine [extracellular] → H+ [cytosol] + Prolyl-Tryptophanyl-Lysine [cytosol]
   Genes: SLC15A1 or SLC15A2 Closed in the default model.

3071. Transport of ProTrpThr, Extracellular
   H+ [extracellular] + Prolyl-Tryptophanyl-Threonine [extracellular] → H+ [cytosol] + Prolyl-Tryptophanyl-Threonine [cytosol]
   Genes: SLC15A1 or SLC15A2 Closed in the default model.

3072. Transport of ProValGln, Extracellular
   H+ [extracellular] + Prolyl-Valyl-Glutamine [extracellular] → H+ [cytosol] + Prolyl-Valyl-Glutamine [cytosol]
   Genes: SLC15A1 or SLC15A2 Closed in the default model.

3073. Transport of SerArgAla, Extracellular
   H+ [extracellular] + Seryl-Arginyl-Alanine [extracellular] → H+ [cytosol] + Seryl-Arginyl-Alanine [cytosol]
   Genes: SLC15A1 or SLC15A2 Closed in the default model.

3074. Transport of SerArgTrp, Extracellular
   H+ [extracellular] + Seryl-Arginyl-Tryptophan [extracellular] → H+ [cytosol] + Seryl-Arginyl-Tryptophan [cytosol]
   Genes: SLC15A1 or SLC15A2 Closed in the default model.

3075. Transport of SerCysArg, Extracellular
   H+ [extracellular] + Seryl-Cysteinyl-Arginine [extracellular] → H+ [cytosol] + Seryl-Cysteinyl-Arginine [cytosol]
   Genes: SLC15A1 or SLC15A2 Closed in the default model.

3076. Transport of SerGlyGlu, Extracellular
   H+ [extracellular] + Seryl-Glycyl-Glutamate [extracellular] → H+ [cytosol] + Seryl-Glycyl-Glutamate [cytosol]
   Genes: SLC15A1 or SLC15A2 Closed in the default model.

3077. Transport of SerLysHis, Extracellular
   H+ [extracellular] + Seryl-Lysyl-Histidine [extracellular] → H+ [cytosol] + Seryl-Lysyl-Histidine [cytosol]
   Genes: SLC15A1 or SLC15A2 Closed in the default model.

3078. Transport of SerPheLys, Extracellular
   H+ [extracellular] + Seryl-Phenylalanyl-Lysine [extracellular] → H+ [cytosol] + Seryl-Phenylalanyl-Lysine [cytosol]
   Genes: SLC15A1 or SLC15A2 Closed in the default model.

3079. Transport of SerTrpHis, Extracellular
   H+ [extracellular] + Seryl-Tryptophanyl-Histidine [extracellular] → H+ [cytosol] + Seryl-Tryptophanyl-Histidine [cytosol]
   Genes: SLC15A1 or SLC15A2 Closed in the default model.

3080. Transport of ThrArgtyr, Extracellular
   H+ [extracellular] + Threonyl-Arginyl-Tyrosine [extracellular] → H+ [cytosol] + Threonyl-Arginyl-Tyrosine [cytosol]
   Genes: SLC15A1 or SLC15A2 Closed in the default model.

3081. Transport of ThrAsntyr, Extracellular
   H+ [extracellular] + Threonyl-Asparaginyl-Tyrosine [extracellular] → H+ [cytosol] + Threonyl-Asparaginyl-Tyrosine [cytosol]
   Genes: SLC15A1 or SLC15A2 Closed in the default model.

3082. Transport of ThrGlnGlu, Extracellular
   H+ [extracellular] + Threonyl-Glutaminyl-Glutamate [extracellular] → H+ [cytosol] + Threonyl-Glutaminyl-Glutamate [cytosol]
   Genes: SLC15A1 or SLC15A2 Closed in the default model.

3083. Transport of ThrGlntyr, Extracellular
   H+ [extracellular] + Threonyl-Glutaminyl-Tyrosine [extracellular] → H+ [cytosol] + Threonyl-Glutaminyl-Tyrosine [cytosol]
   Genes: SLC15A1 or SLC15A2 Closed in the default model.

3084. Transport of ThrHisHis, Extracellular
   H+ [extracellular] + Threonyl-Histidinyl-Histidine [extracellular] → H+ [cytosol] + Threonyl-Histidinyl-Histidine [cytosol]
   Genes: SLC15A1 or SLC15A2 Closed in the default model.

3085. Transport of ThrIleArg, Extracellular
   H+ [extracellular] + Threonyl-Isoleucyl-Arginine [extracellular] → H+ [cytosol] + Threonyl-Isoleucyl-Arginine [cytosol]
   Genes: SLC15A1 or SLC15A2 Closed in the default model.

3086. Transport of ThrMetArg, Extracellular
   H+ [extracellular] + Threonyl-Methionyl-Arginine [extracellular] → H+ [cytosol] + Threonyl-Methionyl-Arginine [cytosol]
   Genes: SLC15A1 or SLC15A2 Closed in the default model.

3087. Transport of ThrPheArg, Extracellular
   H+ [extracellular] + Threonyl-Phenylalanyl-Arginine [extracellular] → H+ [cytosol] + Threonyl-Phenylalanyl-Arginine [cytosol]
   Genes: SLC15A1 or SLC15A2 Closed in the default model.

3088. Transport of ThrSerArg, Extracellular
   H+ [extracellular] + Threonyl-Seryl-Arginine [extracellular] → H+ [cytosol] + Threonyl-Seryl-Arginine [cytosol]
   Genes: SLC15A1 or SLC15A2 Closed in the default model.

3089. Transport of ThrThrArg, Extracellular
   H+ [extracellular] + Threonyl-Threonyl-Arginine [extracellular] → H+ [cytosol] + Threonyl-Threonyl-Arginine [cytosol]
   Genes: SLC15A1 or SLC15A2 Closed in the default model.

3090. Transport of ThrtyrMet, Extracellular
   H+ [extracellular] + Threonyl-Tyrosyl-Methionine [extracellular] → H+ [cytosol] + Threonyl-Tyrosyl-Methionine [cytosol]
   Genes: SLC15A1 or SLC15A2 Closed in the default model.

3091. Transport of TrpAlaPro, Extracellular
   H+ [extracellular] + Tryptophanyl-Alanyl-Proline [extracellular] → H+ [cytosol] + Tryptophanyl-Alanyl-Proline [cytosol]
   Genes: SLC15A1 or SLC15A2 Closed in the default model.

3092. Transport of TrpArgAla, Extracellular
   H+ [extracellular] + Tryptophanyl-Arginyl-Alanine [extracellular] → H+ [cytosol] + Tryptophanyl-Arginyl-Alanine [cytosol]
   Genes: SLC15A1 or SLC15A2 Closed in the default model.

3093. Transport of TrpAspAsp, Extracellular
   H+ [extracellular] + Tryptophanyl-Aspartyl-Aspartate [extracellular] → H+ [cytosol] + Tryptophanyl-Aspartyl-Aspartate [cytosol]
   Genes: SLC15A1 or SLC15A2 Closed in the default model.

3094. Transport of TrpGlnGln, Extracellular
   H+ [extracellular] + Tryptophanyl-Glutaminyl-Glutamine [extracellular] → H+ [cytosol] + Tryptophanyl-Glutaminyl-Glutamine [cytosol]
   Genes: SLC15A1 or SLC15A2 Closed in the default model.

3095. Transport of TrpGluGly, Extracellular
   H+ [extracellular] + Tryptophanyl-Glutamyl-Glycine [extracellular] → H+ [cytosol] + Tryptophanyl-Glutamyl-Glycine [cytosol]
   Genes: SLC15A1 or SLC15A2 Closed in the default model.

3096. Transport of TrpGluLeu, Extracellular
   H+ [extracellular] + Tryptophanyl-Glutamyl-Leucine [extracellular] → H+ [cytosol] + Tryptophanyl-Glutamyl-Leucine [cytosol]
   Genes: SLC15A1 or SLC15A2 Closed in the default model.

3097. Transport of TrpGluPro, Extracellular
   H+ [extracellular] + Tryptophanyl-Glutamyl-Proline [extracellular] → H+ [cytosol] + Tryptophanyl-Glutamyl-Proline [cytosol]
   Genes: SLC15A1 or SLC15A2 Closed in the default model.

3098. Transport of TrpGlutyr, Extracellular
   H+ [extracellular] + Tryptophanyl-Glutamyl-Tyrosine [extracellular] → H+ [cytosol] + Tryptophanyl-Glutamyl-Tyrosine [cytosol]
   Genes: SLC15A1 or SLC15A2 Closed in the default model.

3099. Transport of TrpGlyLeu, Extracellular
   H+ [extracellular] + Tryptophanyl-Glycyl-Leucine [extracellular] → H+ [cytosol] + Tryptophanyl-Glycyl-Leucine [cytosol]
   Genes: SLC15A1 or SLC15A2 Closed in the default model.

3100. Transport of TrpGlyPhe, Extracellular
   H+ [extracellular] + Tryptophanyl-Glycyl-Phenylalanine [extracellular] → H+ [cytosol] + Tryptophanyl-Glycyl-Phenylalanine [cytosol]
   Genes: SLC15A1 or SLC15A2 Closed in the default model.

3101. Transport of TrpGlyVal, Extracellular
   H+ [extracellular] + Tryptophanyl-Glycyl-Valine [extracellular] → H+ [cytosol] + Tryptophanyl-Glycyl-Valine [cytosol]
   Genes: SLC15A1 or SLC15A2 Closed in the default model.

3102. Transport of TrpHisMet, Extracellular
   H+ [extracellular] + Tryptophanyl-Histidyl-Methionine [extracellular] → H+ [cytosol] + Tryptophanyl-Histidyl-Methionine [cytosol]
   Genes: SLC15A1 or SLC15A2 Closed in the default model.

3103. Transport of TrpIleLys, Extracellular
   H+ [extracellular] + Tryptophanyl-Isoleucyl-Lysine [extracellular] → H+ [cytosol] + Tryptophanyl-Isoleucyl-Lysine [cytosol]
   Genes: SLC15A1 or SLC15A2 Closed in the default model.

3104. Transport of TrpIleTrp, Extracellular
   H+ [extracellular] + Tryptophanyl-Isoleucyl-Tryptophan [extracellular] → H+ [cytosol] + Tryptophanyl-Isoleucyl-Tryptophan [cytosol]
   Genes: SLC15A1 or SLC15A2 Closed in the default model.

3105. Transport of TrpLeuVal, Extracellular
   H+ [extracellular] + Tryptophanyl-Leucyl-Valine [extracellular] → H+ [cytosol] + Tryptophanyl-Leucyl-Valine [cytosol]
   Genes: SLC15A1 or SLC15A2 Closed in the default model.

3106. Transport of TrpLys, Extracellular
   H+ [extracellular] + Tryptophanyl-Lysine [extracellular] → H+ [cytosol] + Tryptophanyl-Lysine [cytosol]
   Genes: SLC15A1 or SLC15A2 Closed in the default model.

3107. Transport of TrpMetArg, Extracellular
   H+ [extracellular] + Tryptophanyl-Methionyl-Arginine [extracellular] → H+ [cytosol] + Tryptophanyl-Methionyl-Arginine [cytosol]
   Genes: SLC15A1 or SLC15A2 Closed in the default model.

3108. Transport of TrpMetVal, Extracellular
   H+ [extracellular] + Tryptophanyl-Methionyl-Valine [extracellular] → H+ [cytosol] + Tryptophanyl-Methionyl-Valine [cytosol]
   Genes: SLC15A1 or SLC15A2 Closed in the default model.

3109. Transport of TrpPhe, Extracellular
   H+ [extracellular] + Tryptophanyl-Phenylalanine [extracellular] → H+ [cytosol] + Tryptophanyl-Phenylalanine [cytosol]
   Genes: SLC15A1 or SLC15A2 Closed in the default model.

3110. Transport of TrpProGly, Extracellular
   H+ [extracellular] + Tryptophanyl-Prolyl-Glycine [extracellular] → H+ [cytosol] + Tryptophanyl-Prolyl-Glycine [cytosol]
   Genes: SLC15A1 or SLC15A2 Closed in the default model.

3111. Transport of TrpProLeu, Extracellular
   H+ [extracellular] + Tryptophanyl-Prolyl-Leucine [extracellular] → H+ [cytosol] + Tryptophanyl-Prolyl-Leucine [cytosol]
   Genes: SLC15A1 or SLC15A2 Closed in the default model.

3112. Transport of TrpProVal, Extracellular
   H+ [extracellular] + Tryptophanyl-Prolyl-Valine [extracellular] → H+ [cytosol] + Tryptophanyl-Prolyl-Valine [cytosol]
   Genes: SLC15A1 or SLC15A2 Closed in the default model.

3113. Transport of TrpSertyr, Extracellular
   H+ [extracellular] + Tryptophanyl-Seryl-Tyrosine [extracellular] → H+ [cytosol] + Tryptophanyl-Seryl-Tyrosine [cytosol]
   Genes: SLC15A1 or SLC15A2 Closed in the default model.

3114. Transport of TrpThrGlu, Extracellular
   H+ [extracellular] + Tryptophanyl-Threonyl-Glutamate [extracellular] → H+ [cytosol] + Tryptophanyl-Threonyl-Glutamate [cytosol]
   Genes: SLC15A1 or SLC15A2 Closed in the default model.

3115. Transport of TrpThrIle, Extracellular
   H+ [extracellular] + Tryptophanyl-Threonyl-Isoleucine [extracellular] → H+ [cytosol] + Tryptophanyl-Threonyl-Isoleucine [cytosol]
   Genes: SLC15A1 or SLC15A2 Closed in the default model.

3116. Transport of TrpThrtyr, Extracellular
   H+ [extracellular] + Tryptophanyl-Threonyl-Tyrosine [extracellular] → H+ [cytosol] + Tryptophanyl-Threonyl-Tyrosine [cytosol]
   Genes: SLC15A1 or SLC15A2 Closed in the default model.

3117. Transport of TrptyrGln, Extracellular
   H+ [extracellular] + Tryptophanyl-Tyrosyl-Glutamine [extracellular] → H+ [cytosol] + Tryptophanyl-Tyrosyl-Glutamine [cytosol]
   Genes: SLC15A1 or SLC15A2 Closed in the default model.

3118. Transport of Trptyrtyr, Extracellular
   H+ [extracellular] + Tryptophanyl-Tyrosyl-Tyrosine [extracellular] → H+ [cytosol] + Tryptophanyl-Tyrosyl-Tyrosine [cytosol]
   Genes: SLC15A1 or SLC15A2 Closed in the default model.

3119. Transport of TrpValAsp, Extracellular
   H+ [extracellular] + Tryptophanyl-Valyl-Aspartate [extracellular] → H+ [cytosol] + Tryptophanyl-Valyl-Aspartate [cytosol]
   Genes: SLC15A1 or SLC15A2 Closed in the default model.

3120. Transport of TyrAla, Extracellular
   H+ [extracellular] + Tyrosyl-Alanine [extracellular] → H+ [cytosol] + Tyrosyl-Alanine [cytosol]
   Genes: SLC15A1 or SLC15A2 Closed in the default model.

3121. Transport of TyrAlaPhe, Extracellular
   H+ [extracellular] + Tyrosyl-Alaninyl-Phenylalanine [extracellular] → H+ [cytosol] + Tyrosyl-Alaninyl-Phenylalanine [cytosol]
   Genes: SLC15A1 or SLC15A2 Closed in the default model.

3122. Transport of TyrArgGlu, Extracellular
   H+ [extracellular] + Tyrosyl-Arginyl-Glutamate [extracellular] → H+ [cytosol] + Tyrosyl-Arginyl-Glutamate [cytosol]
   Genes: SLC15A1 or SLC15A2 Closed in the default model.

3123. Transport of TyrArgSer, Extracellular
   H+ [extracellular] + Tyrosyl-Arginyl-Serine [extracellular] → H+ [cytosol] + Tyrosyl-Arginyl-Serine [cytosol]
   Genes: SLC15A1 or SLC15A2 Closed in the default model.

3124. Transport of TyrAspArg, Extracellular
   H+ [extracellular] + Tyrosyl-Aspartyl-Arginine [extracellular] → H+ [cytosol] + Tyrosyl-Aspartyl-Arginine [cytosol]
   Genes: SLC15A1 or SLC15A2 Closed in the default model.

3125. Transport of TyrCysGly, Extracellular
   H+ [extracellular] + Tyrosyl-Cysteinyl-Glycine [extracellular] → H+ [cytosol] + Tyrosyl-Cysteinyl-Glycine [cytosol]
   Genes: SLC15A1 or SLC15A2 Closed in the default model.

3126. Transport of TyrCysThr, Extracellular
   H+ [extracellular] + Tyrosyl-Cysteinyl-Threonine [extracellular] → H+ [cytosol] + Tyrosyl-Cysteinyl-Threonine [cytosol]
   Genes: SLC15A1 or SLC15A2 Closed in the default model.

3127. Transport of TyrGlu, Extracellular
   H+ [extracellular] + Tyrosyl-Glutamate [extracellular] → H+ [cytosol] + Tyrosyl-Glutamate [cytosol]
   Genes: SLC15A1 or SLC15A2 Closed in the default model.

3128. Transport of TyrLeuArg, Extracellular
   H+ [extracellular] + Tyrosyl-Leucyl-Arginine [extracellular] → H+ [cytosol] + Tyrosyl-Leucyl-Arginine [cytosol]
   Genes: SLC15A1 or SLC15A2 Closed in the default model.

3129. Transport of TyrPhetyr, Extracellular
   H+ [extracellular] + Tyrosyl-Phenylalanyl-Tyrosine [extracellular] → H+ [cytosol] + Tyrosyl-Phenylalanyl-Tyrosine [cytosol]
   Genes: SLC15A1 or SLC15A2 Closed in the default model.

3130. Transport of TyrThr, Extracellular
   H+ [extracellular] + Tyrosyl-Threonine [extracellular] → H+ [cytosol] + Tyrosyl-Threonine [cytosol]
   Genes: SLC15A1 or SLC15A2 Closed in the default model.

3131. Transport of TyrTrpPhe, Extracellular
   H+ [extracellular] + Tyrosyl-Tryptophanyl-Phenylalanine [extracellular] → H+ [cytosol] + Tyrosyl-Tryptophanyl-Phenylalanine [cytosol]
   Genes: SLC15A1 or SLC15A2 Closed in the default model.

3132. Transport of Tyrtyr, Extracellular
   H+ [extracellular] + Tyrosyl-Tyrosine [extracellular] → H+ [cytosol] + Tyrosyl-Tyrosine [cytosol]
   Genes: SLC15A1 or SLC15A2 Closed in the default model.

3133. Transport of TyrValMet, Extracellular
   H+ [extracellular] + Tyrosyl-Valyl-Methionine [extracellular] → H+ [cytosol] + Tyrosyl-Valyl-Methionine [cytosol]
   Genes: SLC15A1 or SLC15A2 Closed in the default model.

3134. Transport of ValArgGly, Extracellular
   H+ [extracellular] + Valyl-Arginyl-Glycine [extracellular] → H+ [cytosol] + Valyl-Arginyl-Glycine [cytosol]
   Genes: SLC15A1 or SLC15A2 Closed in the default model.

3135. Transport of ValHisAsn, Extracellular
   H+ [extracellular] + Valyl-Histidyl-Asparagine [extracellular] → H+ [cytosol] + Valyl-Histidyl-Asparagine [cytosol]
   Genes: SLC15A1 or SLC15A2 Closed in the default model.

3136. Transport of ValLeuPhe, Extracellular
   H+ [extracellular] + Valyl-Leucyl-Phenylalanine [extracellular] → H+ [cytosol] + Valyl-Leucyl-Phenylalanine [cytosol]
   Genes: SLC15A1 or SLC15A2 Closed in the default model.

3137. Transport of ValLystyr, Extracellular
   H+ [extracellular] + Valyl-Lysyl-Tyrosine [extracellular] → H+ [cytosol] + Valyl-Lysyl-Tyrosine [cytosol]
   Genes: SLC15A1 or SLC15A2 Closed in the default model.

3138. Transport of ValPheArg, Extracellular
   H+ [extracellular] + Valyl-Phenylalanyl-Arginine [extracellular] → H+ [cytosol] + Valyl-Phenylalanyl-Arginine [cytosol]
   Genes: SLC15A1 or SLC15A2 Closed in the default model.

3139. Transport of ValProTrp, Extracellular
   H+ [extracellular] + Valyl-Prolyl-Tryptophan [extracellular] → H+ [cytosol] + Valyl-Prolyl-Tryptophan [cytosol]
   Genes: SLC15A1 or SLC15A2 Closed in the default model.

3140. Transport of ValSerArg, Extracellular
   H+ [extracellular] + Valyl-Seryl-Arginine [extracellular] → H+ [cytosol] + Valyl-Seryl-Arginine [cytosol]
   Genes: SLC15A1 or SLC15A2 Closed in the default model.

3141. Transport of ValTrpPhe, Extracellular
   H+ [extracellular] + Valyl-Tryptophanyl-Phenylalanine [extracellular] → H+ [cytosol] + Valyl-Tryptophanyl-Phenylalanine [cytosol]
   Genes: SLC15A1 or SLC15A2 Closed in the default model.

3142. Transport of ValTrpVal, Extracellular
   H+ [extracellular] + Valyl-Tryptophanyl-Valine [extracellular] → H+ [cytosol] + Valyl-Tryptophanyl-Valine [cytosol]
   Genes: SLC15A1 or SLC15A2 Closed in the default model.

3143. Transport of ValVal, Extracellular
   H+ [extracellular] + Valyl-Valine [extracellular] → H+ [cytosol] + Valyl-Valine [cytosol]
   Genes: SLC15A1 or SLC15A2 Closed in the default model.

3144. Transport of TrpGlyAsp, Extracellular
   H+ [extracellular] + Tryptophanyl-Glycyl-Aspartate [extracellular] → H+ [cytosol] + Tryptophanyl-Glycyl-Aspartate [cytosol]
   Genes: SLC15A1 or SLC15A2 Closed in the default model.

3145. Transport of 1-Gamma-Linolenoyl-Cholesterol, Cholesterol-Ester (18:3, Delta 6, 9, 12)
   1-Gamma-Linolenoyl-Cholesterol, Cholesterol-Ester (18:3, Delta 6, 9, 12) [extracellular] → 1-Gamma-Linolenoyl-Cholesterol, Cholesterol-Ester (18:3, Delta 6, 9, 12) [cytosol] Closed in the default model.

3146. Intracellular Transport of 1-Gamma-Linolenoyl-Cholesterol, Cholesterol-Ester (18:3, Delta 6, 9, 12)
   1-Gamma-Linolenoyl-Cholesterol, Cholesterol-Ester (18:3, Delta 6, 9, 12) [cytosol] → 1-Gamma-Linolenoyl-Cholesterol, Cholesterol-Ester (18:3, Delta 6, 9, 12) [lysosome] Closed in the default model.

3147. Transport of 1-Gamma-Linolenoyl-Cholesterol, Cholesterol-Ester (18:2, Delta 9, 12)
   1-Linoleoyl-Cholesterol, Cholesterol-Ester (18:2, Delta 9, 12) [extracellular] → 1-Linoleoyl-Cholesterol, Cholesterol-Ester (18:2, Delta 9, 12) [cytosol] Closed in the default model.

3148. Intracellular Transport of 1-Linoleoyl-Cholesterol, Cholesterol-Ester (18:2, Delta 9, 12)
   1-Linoleoyl-Cholesterol, Cholesterol-Ester (18:2, Delta 9, 12) [cytosol] → 1-Linoleoyl-Cholesterol, Cholesterol-Ester (18:2, Delta 9, 12) [lysosome] Closed in the default model.

3149. Transport of 1-Vaccenoyl-Cholesterol, Cholesterol-Ester (18:1, Delta 11)
   1-Vaccenoyl-Cholesterol, Cholesterol-Ester (18:1, Delta 11) [extracellular] → 1-Vaccenoyl-Cholesterol, Cholesterol-Ester (18:1, Delta 11) [cytosol] Closed in the default model.

3150. Intracellular Transport of 1-Vaccenoyl-Cholesterol, Cholesterol-Ester (18:1, Delta 11)
   1-Vaccenoyl-Cholesterol, Cholesterol-Ester (18:1, Delta 11) [cytosol] → 1-Vaccenoyl-Cholesterol, Cholesterol-Ester (18:1, Delta 11) [lysosome] Closed in the default model.

3151. Transport of 1-Timnodnoyl-Cholesterol, Cholesterol-Ester (20:5, Delta 5, 8, 11, 14, 17)
   1-Timnodnoyl-Cholesterol, Cholesterol-Ester (20:5, Delta 5,8,11,14,17) [extracellular] → 1-Timnodnoyl-Cholesterol, Cholesterol-Ester (20:5, Delta 5,8,11,14,17) [cytosol] Closed in the default model.

3152. Intracellular Transport of 1-Timnodnoyl-Cholesterol, Cholesterol-Ester (20:5, Delta 5, 8, 11, 14, 17)
   1-Timnodnoyl-Cholesterol, Cholesterol-Ester (20:5, Delta 5,8,11,14,17) [cytosol] → 1-Timnodnoyl-Cholesterol, Cholesterol-Ester (20:5, Delta 5,8,11,14,17) [lysosome] Closed in the default model.

3153. Transport of Cholesteryl Arachidonate, Cholesterol-Ester (20:4, Delta 5, 8, 11, 14)
   Cholesteryl Arachidonate, Cholesterol-Ester (20:4, Delta 5,8,11,14) [extracellular] → Cholesteryl Arachidonate, Cholesterol-Ester (20:4, Delta 5,8,11,14) [cytosol] Closed in the default model.

3154. Intracellular Transport of Cholesteryl Arachidonate, Cholesterol-Ester (20:4, Delta 5, 8, 11, 14)
   Cholesteryl Arachidonate, Cholesterol-Ester (20:4, Delta 5,8,11,14) [cytosol] → Cholesteryl Arachidonate, Cholesterol-Ester (20:4, Delta 5,8,11,14) [lysosome] Closed in the default model.

3155. Transport of Cholesteryl Docosahexanoate, Cholesterol-Ester (22:6, Delta 4, 7, 10, 13, 16, 19)
   Cholesteryl Docosahexanoate, Cholesterol-Ester (22:6, Delta 4,7,10,13,16,19) [extracellular] → Cholesteryl Docosahexanoate, Cholesterol-Ester (22:6, Delta 4,7,10,13,16,19) [cytosol] Closed in the default model.

3156. Intracellular Transport of Cholesteryl Docosahexanoate, Cholesterol-Ester (22:6, Delta 4, 7, 10, 13, 16, 19)
   Cholesteryl Docosahexanoate, Cholesterol-Ester (22:6, Delta 4,7,10,13,16,19) [cytosol] → Cholesteryl Docosahexanoate, Cholesterol-Ester (22:6, Delta 4,7,10,13,16,19) [lysosome] Closed in the default model.

3157. Transport of 3-Hydroxy Butyryl Carnitine
   3-Hydroxy Butyryl Carnitine [extracellular] ⇌ 3-Hydroxy Butyryl Carnitine [cytosol]

3158. Transport of 3-Hydroxydodecanoylcarnitine
   3-Hydroxydodecanoylcarnitine [extracellular] ⇌ 3-Hydroxydodecanoylcarnitine [cytosol]

3159. Transport of 3-Hydroxydecanoylcarnitine
   3-Hydroxydecanoylcarnitine [extracellular] ⇌ 3-Hydroxydecanoylcarnitine [cytosol]

3160. Transport of 3-Hydroxyhexadecenoylcarnitine
   3-Hydroxyhexadecenoylcarnitine [extracellular] ⇌ 3-Hydroxyhexadecenoylcarnitine [cytosol]

3161. Transport of 3-Hydroxyhexadecanoylcarnitine
   3-Hydroxyhexadecanoylcarnitine [extracellular] ⇌ 3-Hydroxyhexadecanoylcarnitine [cytosol]

3162. Transport of 3-Hydroxy-Isovaleryl Carnitine
   3-Hydroxy-Isovaleryl Carnitine [extracellular] ⇌ 3-Hydroxy-Isovaleryl Carnitine [cytosol]

3163. Transport of 3-Hydroxyoctadecadienoylcarnitine
   3-Hydroxyoctadecadienoylcarnitine [extracellular] ⇌ 3-Hydroxyoctadecadienoylcarnitine [cytosol]

3164. Transport of 3-Hydroxyoctadecanoyl Carnitine
   3-Hydroxyoctadecanoyl Carnitine [extracellular] ⇌ 3-Hydroxyoctadecanoyl Carnitine [cytosol]

3165. Transport of 3-Hydroxy-Octadecenoyl Carnitine
   3-Hydroxy-Octadecenoyl Carnitine [extracellular] → 3-Hydroxy-Octadecenoyl Carnitine [cytosol] Closed in the default model.

3166. Transport of 3-Hydroxy-Tetradecanoyl Carnitine
   3-Hydroxy-Tetradecanoyl Carnitine [extracellular] ⇌ 3-Hydroxy-Tetradecanoyl Carnitine [cytosol]

3167. Transport of 3-Hydroxy Tetradecenoyl-7-Carnitine
   3-Hydroxy Tetradecenoyl-7-Carnitine [extracellular] ⇌ 3-Hydroxy Tetradecenoyl-7-Carnitine [cytosol]

3168. Transport of 3-Hydroxy Trans7, 10-Hexadecadienoyl Carnitine
   3-Hydroxy Trans7,10-Hexadecadienoyl Carnitine [extracellular] → 3-Hydroxy Trans7,10-Hexadecadienoyl Carnitine [cytosol] Closed in the default model.

3169. Transport of 3-Hydroxy Trans5, 8Tetradecadienoyl Carnitine
   3-Hydroxy Trans5,8Tetradecadienoyl Carnitine [extracellular] ⇌ 3-Hydroxy Trans5,8Tetradecadienoyl Carnitine [cytosol]

3170. Transport of Decenoyl Carnitine
   Decenoyl Carnitine [extracellular] → Decenoyl Carnitine [cytosol] Closed in the default model.

3171. Transport of Decanoyl Carnitine
   Decanoyl Carnitine [extracellular] ⇌ Decanoyl Carnitine [cytosol]

3172. Transport of Sebacoyl Carnitine
   Sebacoyl Carnitine [extracellular] ⇌ Sebacoyl Carnitine [cytosol]

3173. Transport of Dodecanedioyl Carnitine
   Dodecanedioyl Carnitine [extracellular] ⇌ Dodecanedioyl Carnitine [cytosol]

3174. Transport of Hexadecanedioic Acid Mono-L-Carnitine Ester
   Hexadecanedioic Acid Mono-L-Carnitine Ester [extracellular] ⇌ Hexadecanedioic Acid Mono-L-Carnitine Ester [cytosol]

3175. Transport of Malonyl Carnitine
   Malonyl Carnitine [extracellular] → Malonyl Carnitine [cytosol] Closed in the default model.

3176. Transport of Succinyl Carnitine
   Succinyl Carnitine [extracellular] → Succinyl Carnitine [cytosol] Closed in the default model.

3177. Transport of Tiglyl Carnitine
   Tiglyl Carnitine [extracellular] ⇌ Tiglyl Carnitine [cytosol]

3178. Transport of Glutaryl Carnitine
   Glutaryl Carnitine [extracellular] ⇌ Glutaryl Carnitine [cytosol]

3179. Transport of Adipoyl Carnitine
   Adipoyl Carnitine [extracellular] ⇌ Adipoyl Carnitine [cytosol]